One subsystem of Path2Models BMID000000141836, a genome-scale metabolic model of Bacillus subtilis (strain 168): 4 reactions and 3 genes.
The model assigns no subsystems; reactions are grouped by the KEGG pathway of their KEGG reaction, so a group may be only a fragment of its pathway. Arrows are two-way because the pipeline did not curate directions.

- 2 5'-deoxyadenosine + 2 L-methionine zwitterion + Lipoyl-[acp] ⇌ 2 S-adenosyl-L-methionine + 2 a sulfur acceptor + octanoyl-[acyl-carrier protein] in the intracellular. octanoyl-[acp]:sulfur sulfurtransferase (EC 2.8.1.8), encoded by lipA [BSU32330].
- 2 5'-deoxyadenosine + 2 L-methionine zwitterion + a [lipoyl-carrier protein] N6-lipoyl-L-lysine ⇌ 2 S-adenosyl-L-methionine + Protein N6-(octanoyl)lysine + 2 a sulfur acceptor in the intracellular. protein N6-(octanoyl)lysine:sulfur sulfurtransferase (EC 2.8.1.8), encoded by lipA [BSU32330].
- AMP + a [lipoyl-carrier protein] N6-lipoyl-L-lysine ⇌ lipoyl-AMP(1-) + apoprotein in the intracellular. R07771 (EC 2.7.7.63), encoded by lplJ [BSU10250] or lipM [BSU24530].
- H(+) + lipoate + ATP ⇌ diphosphate(3-) + lipoyl-AMP(1-) in the intracellular. ATP:lipoate adenylyltransferase (EC 2.7.7.63), encoded by lplJ [BSU10250] or lipM [BSU24530].

Subsystem: Lipoic acid metabolism